One subsystem of Path2Models BMID000000141341, a genome-scale metabolic model of Bordetella parapertussis (strain 12822 / ATCC BAA-587 / NCTC 13253): 4 reactions and 23 genes.
The model assigns no subsystems; reactions are grouped by the KEGG pathway of their KEGG reaction, so a group may be only a fragment of its pathway. Arrows are two-way because the pipeline did not curate directions.

1. (R)-3-Hydroxybutanoate:NAD+ oxidoreductase, EC 1.1.1.30
   (R)-3-hydroxybutanoate + NAD(+) <-> H(+) + NADH(2-) + acetoacetate  (intracellular)
   Genes: BPP3441 or BPP3638 or MetaCyc_BPP3638_MONOMER
   KEGG R01361

2. (S)-3-hydroxy-3-methylglutaryl-CoA acetoacetate-lyase (acetyl-CoA-forming), EC 4.1.3.4
   acetoacetate + acetyl-CoA(4-) <-> (3S)-3-hydroxy-3-methylglutaryl-CoA(5-)  (intracellular)
   Genes: BPP0239 or BPP0508 or BPP2803 or MetaCyc_BPP0626_MONOMER or MetaCyc_BPP0239_MONOMER or MetaCyc_BPP0508_MONOMER or MetaCyc_BPP2803_MONOMER
   KEGG R01360

3. succinyl-CoA:acetoacetate CoA-transferase, EC 2.8.3.5
   acetoacetate + succinyl-CoA(5-) <-> acetoacetyl-CoA(4-) + succinate(2-)  (intracellular)
   Genes: BPP0358 or BPP0359 or BPP3265 or BPP3266
   KEGG R00410

4. Acetyl-CoA:acetyl-CoA C-acetyltransferase, EC 2.3.1.16, 2.3.1.9
   CoA + acetoacetyl-CoA(4-) <-> 2 acetyl-CoA(4-)  (intracellular)
   Genes: BPP0541 or BPP0608 or BPP1744 or BPP2344 or BPP2819 or BPP3146 or BPP3805 or BPP4216 or BPP4361
   KEGG R00238

Subsystem: Synthesis and degradation of ketone bodies